Selenocompound metabolism in Gardnerella vaginalis
Subsystem of 2702.333 (emmamglass/Gardnerella_Pangenome), a genome-scale metabolic model of Gardnerella vaginalis. It holds 6 reactions and 16 genes.
The model file names no subsystems; reactions are grouped by the subsystem or pathway that their identifiers have in BiGG, VMH, KEGG or MetaCyc, so a group may be only a fragment of its pathway.
Gene identifiers with a prefix, such as gva:HMPREF0424_0386, appear to be sequence matches in KEGG and can belong to other species.

reaction | equation | compartment | EC | gene rule | PMID
rxn34306_c: CHLREDRAFT_179884 aminotransferase-like protein [SP:A8JGE3_CHLRE] | Selenocysteine + AH2 <-> L-Alanine + Selenide + A | cytosol | 4.4.1.16 | gva:HMPREF0424_0386 or rvi:RVIR1_05940 or cuj:CUL131002_1183c | -
rxn32752_c: Hydrogen selenide:NADP+ oxidoreductase | Selenite + 3 NADPH + 4 H+ <-> 3 H2O + 3 NADP + Selenide | cytosol | 1.8.1.-, 1.8.1.9 | ffa:FFWV33_10370 or myv:G155_14230 or sfu:Sfum_3874 or gva:HMPREF0424_0054 | -
rxn16213_c: methaneselenol:NADP+ oxidoreductase | Methylselenic acid + 2 NADPH + 3 H+ <-> Methaneselenol + 2 H2O + 2 NADP | cytosol | 1.8.1.9 | ffa:FFWV33_10370 or myv:G155_14230 or sfu:Sfum_3874 or gva:HMPREF0424_0054 | -
rxn23129_c: ATP:selenate adenylyltransferase | Selenate + ATP <-> PPi + Adenylylselenate | cytosol | 2.7.7.4 | azt:TSH58p_03810 or rpe:RPE_1761 or abq:ABAZ39_06030 or pcay:FRD00_13355 or pmob:HG718_01310 or rpd:RPD_1153 | -
rxn16206_c: 5-methyltetrahydropteroyltri-L-glutamate:L-selenohomocysteine Se-methyltransferase | Selenohomocysteine + 5-Methyltetrahydropteroyltri-L-glutamate <-> Tetrahydropteroyltri-L-glutamate + Selenomethionine | cytosol | 2.1.1.13, 2.1.1.14 | gva:HMPREF0424_0934 or daa:AKL17_2636 | -
rxn06781_c: Selenomethionine:tRNAMet ligase (AMP-forming) | Selenomethionine + ATP + 2 H+ + tRNA(Met) <-> Selenomethionyl-tRNA(Met) + PPi + AMP | cytosol | 6.1.1.10 | gva:HMPREF0424_1256 | -